Brevundimonas-naejangsanensis (paromita98/RECONSTRUCTION-OF-GENOME-SCALE-METABOLIC-MODEL): cyanide degradation
Organism: Brevundimonas naejangsanensis
3 reactions.

1. Cysteine hydrogen-sulfide-lyase (adding HCN) (rxn02041_c0), EC 4.4.1.9
   HCN + Cysteine ⇌ H+ + H2S + L-3-Cyanoalanine  (cytosol)

2. L-cysteine hydrogen-sulfide-lyase (adding HCN) (rxn02516_c0), EC 4.4.1.9
   L-Cysteine + HCN → H+ + H2S + L-3-Cyanoalanine  (cytosol)

3. Cysteine hydrogen-sulfide-lyase (adding HCN) (rxn15370_c0), EC 4.4.1.9
   HCN + D-Cysteine → H+ + H2S + L-3-Cyanoalanine  (cytosol)